553207.3 (emmamglass/ProbioticsAndWomensHealth): Methane metabolism
Organism: Corynebacterium matruchotii ATCC 14266
6 reactions and 6 genes.
The model file names no subsystems; reactions are grouped by the subsystem or pathway that their identifiers have in BiGG, VMH, KEGG or MetaCyc, so a group may be only a fragment of its pathway.
Gene identifiers with a prefix, such as gah:GAH_01892, appear to be sequence matches in KEGG and can belong to other species.

- 7,8-didemethyl-8-hydroxy-5-deazariboflavin + lactyl-(2)-diphospho-(5')-guanosine → 10-[(2S,3S,4R)-5-{[(1S)-1-carboxylatoethyl phosphonato]oxy}-2,3,4-trihydroxypentyl]-8-hydroxy- 2,4-dioxo-2H,3H,4H,10H-pyrimido[4,5-b]quinolin-3-ide + H+ + GMP in the cytosol. (2S)-Lactyl-2-Diphospho-5'-Guanosine:7,8-Didemethyl-8-Hydroxy-5-Deazariboflavin Lactylphosphotransferase (EC 2.7.8.28), encoded by gah:GAH_01892.
- CoM-S-S-CoB + Dihydromethanophenazine ⇌ HTP + Methanophenazine + CoM in the cytosol. Coenzyme B:coenzyme M:methanophenazine oxidoreductase (EC 1.8.98.1), encoded by lacs:H4075_16130.
- H4MPT + L-Serine ⇌ 5,10-Methylenetetrahydromethanopterin + H2O + Glycine in the cytosol. 5,10-methylenetetrahydromethanopterin:glycine hydroxymethyltransferase (EC 2.1.2.-, 2.1.2.1), encoded by cmv:CMUST_05560.
- Glycerone-phosphate + Glyceraldehyde3-phosphate ⇌ D-fructose-1,6-bisphosphate in the cytosol. Fructose-Bisphosphate Aldolase, Putative (EC 4.1.2.13), encoded by cmv:CMUST_13625.
- D-fructose-1,6-bisphosphate + H2O ⇌ Phosphate + D-fructose-6-phosphate in the cytosol. Fructose-1,6-Bisphosphatase, Putative / D-Fructose-1,6-Bisphosphate 1-Phosphohydrolase, Putative / Fbpase, Putative (EC 3.1.3.11), encoded by cmv:CMUST_05625.
- ATP + D-fructose-6-phosphate ⇌ ADP + H+ + D-fructose-1,6-bisphosphate in the cytosol. Phosphofructokinase (EC 2.7.1.11), encoded by cmv:CMUST_06930.

Genes: gah:GAH_01892, lacs:H4075_16130, cmv:CMUST_05625, cmv:CMUST_05560, cmv:CMUST_13625, cmv:CMUST_06930